IAI1 (AuReMe/MeneVal): Rubisco shunt
Organism: an organism or community that the file does not name
9 reactions and 17 genes.

reaction | equation | compartment | EC | gene rule | PMID
2PGADEHYDRAT-RXN: enolase | 2-phospho-D-glycerate <-> H2O + phosphoenolpyruvate | cytosol | - | (ECIAI1_1631) or (ECIAI1_4169) or (ECIAI1_2887) | -
PEPDEPHOS-RXN: pyruvate kinase I | H+ + phosphoenolpyruvate + ADP -> pyruvate + ATP | cytosol | - | (ECIAI1_1927) or (ECIAI1_1728) | -
3PGAREARR-RXN: phosphoglycero mutase III, cofactor-independent | 2-phospho-D-glycerate <-> 3-phospho-D-glycerate | cytosol | - | (ECIAI1_3785) or (ECIAI1_0723) or (ECIAI1_4620) | -
1TRANSKETO-RXN: transketolase 2, thiamin-binding | D-sedoheptulose 7-phosphate + D-glyceraldehyde 3-phosphate <-> D-ribose 5-phosphate + D-xylulose 5-phosphate | cytosol | - | (ECIAI1_2513) or (ECIAI1_3060) | -
RIB5PISOM-RXN: ribose 5-phosphate isomerase, constitutive | D-ribose 5-phosphate <-> D-ribulose 5-phosphate | cytosol | - | (ECIAI1_3034) or (ECIAI1_4320) | -
PHOSPHORIBULOKINASE-RXN: phosphoribulokinase | D-ribulose 5-phosphate + ATP <-> H+ + D-ribulose-1,5-bisphosphate + ADP | cytosol | - | ECIAI1_3493 | -
RIBULP3EPIM-RXN: D-ribulose-5-phosphate 3-epimerase | D-ribulose 5-phosphate <-> D-xylulose 5-phosphate | cytosol | - | ECIAI1_3524 | -
2TRANSKETO-RXN: transketolase 2, thiamin-binding | D-erythrose 4-phosphate + D-xylulose 5-phosphate <-> β-D-fructofuranose 6-phosphate + D-glyceraldehyde 3-phosphate | cytosol | - | (ECIAI1_2513) or (ECIAI1_3060) | -
TRANSALDOL-RXN: transaldolase A | D-sedoheptulose 7-phosphate + D-glyceraldehyde 3-phosphate <-> β-D-fructofuranose 6-phosphate + D-erythrose 4-phosphate | cytosol | - | (ECIAI1_2512) or (ECIAI1_0864) or (ECIAI1_0009) | -

Genes: ECIAI1_2513, ECIAI1_3060, ECIAI1_1631, ECIAI1_4169, ECIAI1_2887, ECIAI1_3785, ECIAI1_0723, ECIAI1_4620, ECIAI1_1927, ECIAI1_1728, ECIAI1_3493, ECIAI1_3034, ECIAI1_4320, ECIAI1_3524, ECIAI1_2512, ECIAI1_0864, ECIAI1_0009